One subsystem of blankName (saracardoso/Metabolic_Models), a genome-scale metabolic model of Homo sapiens: 4034 reactions and 586 genes (part 19 of 22).

3392. Transport (ATP-Dependent) into Extracellular Space
   ATP [cytosol] + gamma-glutamyl-cysteine [cytosol] + H2O [cytosol] -> ADP [cytosol] + H+ [cytosol] + Pi [cytosol] + gamma-glutamyl-cysteine [extracellular]
   Evidence: PMID 12897433

3393. Melatonin Diffusion, Cytosol
   melatonin [cytosol] -> melatonin [extracellular]
   Evidence: PMID 15649735

3394. 6-Hydroxymelatonin Diffusion, Cytosol
   6-hydroxymelatonin [cytosol] -> 6-hydroxymelatonin [extracellular]

3395. Assumed Passive Diffusion into Extracellular Space
   picolinic acid [cytosol] <-> picolinic acid [extracellular]

3396. Assumed Passive Diffusion into Extracellular Space
   uroporphyrin I [cytosol] <-> uroporphyrin I [extracellular]

3397. Assumed Passive Diffusion into Extracellular Space
   porphobilinogen [cytosol] <-> porphobilinogen [extracellular]

3398. Assumed Passive Diffusion into Extracellular Space
   propane-1,2-diol [cytosol] <-> propane-1,2-diol [extracellular]

3399. Assumed Passive Diffusion into Extracellular Space
   S-adenosylmethioninamine [cytosol] -> S-adenosylmethioninamine [extracellular]
   Evidence: PMID 12031851 Closed in the default model.

3400. Assumed Passive Diffusion into Extracellular Space
   L-xylulose [cytosol] <-> L-xylulose [extracellular]

3401. Assumed Passive Diffusion into Extracellular Space
   D-xylulose [cytosol] <-> D-xylulose [extracellular]

3402. Assumed Passive Diffusion into Extracellular Space
   D-gluconic acid [cytosol] <-> D-gluconic acid [extracellular]

3403. Assumed Passive Diffusion into Extracellular Space
   malonic-dialdehyde [cytosol] <-> malonic-dialdehyde [extracellular]
   Evidence: PMID 7132582

3404. Assumed Passive Diffusion into Extracellular Space
   imidazole-4-acetate [extracellular] <-> imidazole-4-acetate [cytosol]

3405. Passive Diffusion into Extracellular Space
   sphinganine [extracellular] <-> sphinganine [cytosol]
   Evidence: PMID 16009329, 25133174

3406. MAR08737
   sphinganine [cytosol] <-> sphinganine [endoplasmic reticulum]
   MetaNetX MNXR104483

3407. Assumed Passive Diffusion into Extracellular Space
   2-arachidonoylglycerol [cytosol] <-> 2-arachidonoylglycerol [extracellular]
   Evidence: PMID 16808043, 25817877

3408. Transport (ATP-Dependent) into Extracellular Space
   12,13-hydroxyoctadec-9(z)-enoate [cytosol] + ATP [cytosol] + H2O [cytosol] -> ADP [cytosol] + H+ [cytosol] + Pi [cytosol] + 12,13-hydroxyoctadec-9(z)-enoate [extracellular]
   Evidence: PMID 9831619, 5555776, 23104810

3409. Transport (ATP-Dependent) into Extracellular Space
   9,10-hydroxyoctadec-12(Z)-enoate [cytosol] + ATP [cytosol] + H2O [cytosol] -> ADP [cytosol] + H+ [cytosol] + Pi [cytosol] + 9,10-hydroxyoctadec-12(Z)-enoate [extracellular]
   Evidence: PMID 9831619, 5555776, 23104810

3410. Transport to Extracellular Space
   fructose-1,6-bisphosphate [cytosol] <-> fructose-1,6-bisphosphate [extracellular]

3411. Transport of Cocaine
   cocaine [extracellular] <-> cocaine [cytosol]

3412. Transport of Cocaine, Endoplasmic Reticulum
   cocaine [cytosol] <-> cocaine [endoplasmic reticulum]

3413. Transport of 5-Amino-2-Oxopentanoic Acid, Peroxisome
   5-amino-2-oxopentanoic acid [peroxisome] <-> 5-amino-2-oxopentanoic acid [cytosol]

3414. Transport of 5-Amino-2-Oxopentanoic Acid, Extracellular
   5-amino-2-oxopentanoic acid [cytosol] <-> 5-amino-2-oxopentanoic acid [extracellular]

3415. Transport of Lanosterol, Endoplasmic Reticulum
   lanosterol [endoplasmic reticulum] -> lanosterol [cytosol] Closed in the default model.

3416. Transport of Lanosterol
   lanosterol [cytosol] -> lanosterol [extracellular]
   Evidence: PMID 10998465
   MetaNetX MNXR101014

3417. Dopamine 4-0-Sulfate Transport (Diffusion)
   Dopamine 4-O-Sulphate [cytosol] -> Dopamine 4-O-Sulphate [extracellular]
   Evidence: PMID 23826355

3418. Dopamine 4-O-Glucuronide Transport, EC 3.6.3.44
   ATP [cytosol] + H2O [cytosol] + Dopamine-4-O-Glucuronide [cytosol] -> ADP [cytosol] + H+ [cytosol] + Pi [cytosol] + Dopamine-4-O-Glucuronide [extracellular]
   Genes: ABCC1

3419. Dopamine 3-O-Glucuronide Transport, EC 3.6.3.44
   ATP [cytosol] + H2O [cytosol] + Dopamine-3-O-Glucuronide [cytosol] -> ADP [cytosol] + H+ [cytosol] + Pi [cytosol] + Dopamine-3-O-Glucuronide [extracellular]
   Genes: ABCC1
   Evidence: PMID 8640791

3420. Transport of 5-S-Glutathionyl-L-Dopa, EC 3.6.3.44
   5-S-glutathionyl-L-dopa [cytosol] + ATP [cytosol] + H2O [cytosol] -> ADP [cytosol] + H+ [cytosol] + Pi [cytosol] + 5-S-glutathionyl-L-dopa [extracellular]
   Genes: RALBP1 or ABCC1
   Evidence: PMID 9164836

3421. Transport of 5-S-Cysteinyldopa
   5-S-cysteinyldopa [cytosol] -> 5-S-cysteinyldopa [extracellular] Closed in the default model.

3422. Transport of 4-S-Glutathionyl-5, 6-Dihydroxyindoline
   ATP [cytosol] + H2O [cytosol] + 4-S-Glutathionyl-5,6-Dihydroxyindoline [cytosol] -> ADP [cytosol] + H+ [cytosol] + Pi [cytosol] + 4-S-Glutathionyl-5,6-Dihydroxyindoline [extracellular]

3423. Transport of 5-S-Cysteinyldopamine
   5-S-Cysteinyldopamine [cytosol] -> 5-S-Cysteinyldopamine [extracellular] Closed in the default model.

3424. Transport of 5-S-Glutathionyl-Dopamine, EC 3.6.3.44
   5-S-glutathionyl-dopamine [cytosol] + ATP [cytosol] + H2O [cytosol] -> ADP [cytosol] + H+ [cytosol] + Pi [cytosol] + 5-S-glutathionyl-dopamine [extracellular]
   Genes: RALBP1 or ABCC1

3425. Transport of 6, 7-Dihydroxy-1, 2, 3, 4-Tetrahydroisoquinoline
   6,7-dihydroxy-1,2,3,4-tetrahydroisoquinoline [cytosol] -> 6,7-dihydroxy-1,2,3,4-tetrahydroisoquinoline [extracellular]
   Evidence: PMID 8420138 Closed in the default model.

3426. Transport of 6, 7-Dihydroxy-1, 2, 3, 4-Tetrahydroisoquinoline
   1,2-dehydrosalsolinol [cytosol] -> 1,2-dehydrosalsolinol [extracellular]
   Evidence: PMID 8420138 Closed in the default model.

3427. Ganglioside Ga1 (Asialo Gm1) Endocytosis
   GA1 [extracellular] -> GA1 [lysosome]

3428. Lactosylceramide Endocytosis
   Galactosyl Glucosyl Ceramide [extracellular] -> Galactosyl Glucosyl Ceramide [Golgi apparatus] Closed in the default model.

3429. Lactosylceramide Endocytosis
   Galactosyl Glucosyl Ceramide [extracellular] -> Galactosyl Glucosyl Ceramide [lysosome] Closed in the default model.

3430. Ganglioside Gd3 Endocytosis
   GD3 [extracellular] -> GD3 [Golgi apparatus]

3431. Ganglioside Gd3 Endocytosis
   GD3 [extracellular] -> GD3 [lysosome] Closed in the default model.

3432. Transport of Gd3, Lysosomal
   GD3 [lysosome] -> GD3 [cytosol]

3433. Ganglioside Gm1 Endocytosis
   Ganglioside Gm1 [extracellular] -> Ganglioside Gm1 [lysosome]

3434. Ganglioside Gm2 Endocytosis
   GM2 [extracellular] -> GM2 [Golgi apparatus]

3435. Ganglioside Gm2 Endocytosis
   GM2 [extracellular] -> GM2 [lysosome]

3436. Omega Hydroxy Testosterone Transport
   19-hydroxytestosterone [cytosol] <-> 19-hydroxytestosterone [endoplasmic reticulum]

3437. UDPgalactose Transport (Nuclear)
   UDP-galactose [cytosol] -> UDP-galactose [nucleus] Closed in the default model.

3438. UDPgalactose Transport, Endoplasmatic Reticulum
   UDP-galactose [cytosol] -> UDP-galactose [endoplasmic reticulum] Closed in the default model.

3439. Fatty Acid Intracellular Transport, Mitochondrial
   (9Z,12Z,15Z,18Z)-tetracosatetraenoyl-CoA [cytosol] <-> (9Z,12Z,15Z,18Z)-tetracosatetraenoyl-CoA [mitochondria]

3440. Fatty Acid Intracellular Transport, Mitochondrial
   (6Z,9Z,12Z,15Z,18Z)-tetracosapentaenoyl-CoA [cytosol] <-> (6Z,9Z,12Z,15Z,18Z)-tetracosapentaenoyl-CoA [mitochondria]

3441. Fatty Acid Intracellular Transport, Mitochondrial
   (9Z,12Z,15Z,18Z,21Z)-tetracosapentaenoyl-CoA [cytosol] <-> (9Z,12Z,15Z,18Z,21Z)-tetracosapentaenoyl-CoA [mitochondria]

3442. Transport of 3, 4-Dihydroxyphenylethanol via Passive Diffusion
   3,4-Dihydroxyphenylethanol [extracellular] <-> 3,4-Dihydroxyphenylethanol [cytosol]

3443. Galactocerebroside Intracellular Transport
   D-galactosyl-N-acylsphingosine [cytosol] -> D-galactosyl-N-acylsphingosine [endoplasmic reticulum] Closed in the default model.

3444. Galactocerebroside Intracellular Transport
   D-galactosyl-N-acylsphingosine [cytosol] -> D-galactosyl-N-acylsphingosine [nucleus] Closed in the default model.

3445. Ceramide Transport Protei
   ceramide pool [cytosol] -> ceramide pool [nucleus] Closed in the default model.

3446. Transport of Gd1A
   GD1a [Golgi apparatus] -> GD1a [cytosol] Closed in the default model.

3447. ADP/ATP Transporter, Golgi
   ADP [Golgi apparatus] + ATP [cytosol] -> ADP [cytosol] + ATP [Golgi apparatus]

3448. Transport of Gd1B
   GD1b [cytosol] <-> GD1b [lysosome]

3449. Adenosine 3', 5'-Bisphosphate Lysosome Transport
   PAP [lysosome] -> PAP [cytosol] Closed in the default model.

3450. Glucuronidated bile acid excretion (CA-24G)
   ATP [cytosol] + H2O [cytosol] + Cholic acid-24glucuronide, CA-24G [cytosol] -> ADP [cytosol] + H+ [cytosol] + Pi [cytosol] + Cholic acid-24glucuronide, CA-24G [extracellular]
   Genes: ABCC2 or ABCC3 or ABCG2
   Evidence: PMID 10529008, 25210150 Closed in the default model.

3451. Glucuronidated Compound Transport (CA-24G)
   Cholic acid-24glucuronide, CA-24G [cytosol] -> Cholic acid-24glucuronide, CA-24G [endoplasmic reticulum] Closed in the default model.

3452. Glucuronidated bile acid excretion (CDCA-24G)
   ATP [cytosol] + H2O [cytosol] + Chenodeoxycholic acid-24glucuronide, CDCA-24G [cytosol] -> ADP [cytosol] + H+ [cytosol] + Pi [cytosol] + Chenodeoxycholic acid-24glucuronide, CDCA-24G [extracellular]
   Genes: ABCC2 or ABCB11 or ABCC3 or ABCG2
   Evidence: PMID 10529008, 25210150 Closed in the default model.

3453. Glucuronidated Compound Transport (CDCA-24G)
   Chenodeoxycholic acid-24glucuronide, CDCA-24G [cytosol] -> Chenodeoxycholic acid-24glucuronide, CDCA-24G [endoplasmic reticulum] Closed in the default model.

3454. Glucuronidated bile acid excretion (CDCA-3G)
   ATP [cytosol] + H2O [cytosol] + Chenodeoxycholic acid-3glucuronide, CDCA-3G [cytosol] -> ADP [cytosol] + H+ [cytosol] + Pi [cytosol] + Chenodeoxycholic acid-3glucuronide, CDCA-3G [extracellular]
   Genes: ABCC2 or ABCB11 or ABCC3 or ABCG2
   Evidence: PMID 10529008, 25210150 Closed in the default model.

3455. Glucuronidated Compound Transport (CDCA-3G)
   Chenodeoxycholic acid-3glucuronide, CDCA-3G [cytosol] -> Chenodeoxycholic acid-3glucuronide, CDCA-3G [endoplasmic reticulum] Closed in the default model.

3456. Glucuronidated bile acid excretion (DCA-24g)
   ATP [cytosol] + H2O [cytosol] + Deoxycholic acid-24glucuronide, CDA-24G [cytosol] -> ADP [cytosol] + H+ [cytosol] + Pi [cytosol] + Deoxycholic acid-24glucuronide, CDA-24G [extracellular]
   Genes: ABCC2 or ABCB11 or ABCC3 or ABCG2
   Evidence: PMID 10529008, 25210150 Closed in the default model.

3457. Glucuronidated Compound Transport (DCA-24g)
   Deoxycholic acid-24glucuronide, CDA-24G [cytosol] -> Deoxycholic acid-24glucuronide, CDA-24G [endoplasmic reticulum] Closed in the default model.

3458. Glucuronidated bile acid excretion (DCA-3G)
   ATP [cytosol] + H2O [cytosol] + Deoxycholic acid-3glucuronide, CDA-3G [cytosol] -> ADP [cytosol] + H+ [cytosol] + Pi [cytosol] + Deoxycholic acid-3glucuronide, CDA-3G [extracellular]
   Genes: ABCC2 or ABCB11 or ABCC3 or ABCG2
   Evidence: PMID 10529008, 25210150 Closed in the default model.

3459. Glucuronidated Compound Transport (DCA-3G)
   Deoxycholic acid-3glucuronide, CDA-3G [cytosol] -> Deoxycholic acid-3glucuronide, CDA-3G [endoplasmic reticulum] Closed in the default model.

3460. Glucuronidated bile acid excretion (HCA-24G)
   ATP [cytosol] + H2O [cytosol] + Hyocholic acid-24glucuronide, HCA-24G [cytosol] -> ADP [cytosol] + H+ [cytosol] + Pi [cytosol] + Hyocholic acid-24glucuronide, HCA-24G [extracellular]
   Genes: ABCC2 or ABCB11 or ABCC3 or ABCG2
   Evidence: PMID 10529008, 25210150 Closed in the default model.

3461. Glucuronidated Compound Transport (HCA-24G)
   Hyocholic acid-24glucuronide, HCA-24G [cytosol] -> Hyocholic acid-24glucuronide, HCA-24G [endoplasmic reticulum] Closed in the default model.

3462. Glucuronidated bile acid excretion (HCA-6G)
   ATP [cytosol] + H2O [cytosol] + Hyocholic acid-6glucuronide, HCA-6G [cytosol] -> ADP [cytosol] + H+ [cytosol] + Pi [cytosol] + Hyocholic acid-6glucuronide, HCA-6G [extracellular]
   Genes: ABCC2 or ABCB11 or ABCC3 or ABCG2
   Evidence: PMID 10529008, 25210150 Closed in the default model.

3463. Glucuronidated Compound Transport (HCA-6G)
   Hyocholic acid-6glucuronide, HCA-6G [cytosol] -> Hyocholic acid-6glucuronide, HCA-6G [endoplasmic reticulum] Closed in the default model.

3464. Glucuronidated bile acid excretion (HDCA-24G)
   ATP [cytosol] + H2O [cytosol] + Hyodeoxycholic acid-24glucuronide, HDCA-24G [cytosol] -> ADP [cytosol] + H+ [cytosol] + Pi [cytosol] + Hyodeoxycholic acid-24glucuronide, HDCA-24G [extracellular]
   Genes: ABCC2 or ABCB11 or ABCC3 or ABCG2
   Evidence: PMID 10529008, 25210150 Closed in the default model.

3465. Glucuronidated Compound Transport (HDCA-24G)
   Hyodeoxycholic acid-24glucuronide, HDCA-24G [cytosol] -> Hyodeoxycholic acid-24glucuronide, HDCA-24G [endoplasmic reticulum] Closed in the default model.

3466. Glucuronidated bile acid excretion (HDCA-6G)
   ATP [cytosol] + H2O [cytosol] + Hyodeoxycholic acid-6glucuronide, HDCA-6G [cytosol] -> ADP [cytosol] + H+ [cytosol] + Pi [cytosol] + Hyodeoxycholic acid-6glucuronide, HDCA-6G [extracellular]
   Genes: ABCC2 or ABCB11 or ABCC3 or ABCG2
   Evidence: PMID 10529008, 25210150 Closed in the default model.

3467. Glucuronidated Compound Transport (HDCA-6G)
   Hyodeoxycholic acid-6glucuronide, HDCA-6G [cytosol] -> Hyodeoxycholic acid-6glucuronide, HDCA-6G [endoplasmic reticulum] Closed in the default model.

3468. Glucuronidated bile acid excretion (LCA-24G)
   ATP [cytosol] + H2O [cytosol] + Lithocholic acid-24glucuronide, CDCA-24G [cytosol] -> ADP [cytosol] + H+ [cytosol] + Pi [cytosol] + Lithocholic acid-24glucuronide, CDCA-24G [extracellular]
   Genes: ABCC2 or ABCB11 or ABCC3 or ABCG2
   Evidence: PMID 10529008, 25210150 Closed in the default model.

3469. Glucuronidated Compound Transport (LCA-24G)
   Lithocholic acid-24glucuronide, CDCA-24G [cytosol] -> Lithocholic acid-24glucuronide, CDCA-24G [endoplasmic reticulum] Closed in the default model.

3470. Glucuronidated bile acid excretion (LCA-3G)
   ATP [cytosol] + H2O [cytosol] + Lithocholic acid-3glucuronide, CDCA-3G [cytosol] -> ADP [cytosol] + H+ [cytosol] + Pi [cytosol] + Lithocholic acid-3glucuronide, CDCA-3G [extracellular]
   Genes: ABCC2 or ABCB11 or ABCC3 or ABCG2
   Evidence: PMID 10529008, 25210150 Closed in the default model.

3471. Glucuronidated Compound Transport (LCA-3G)
   Lithocholic acid-3glucuronide, CDCA-3G [cytosol] -> Lithocholic acid-3glucuronide, CDCA-3G [endoplasmic reticulum] Closed in the default model.

3472. Bile salt transport (hyodeoxycholic acid)
   hyodeoxycholate [cytosol] -> hyodeoxycholate [endoplasmic reticulum]
   Evidence: PMID 15975683 Closed in the default model.

3473. 1A25HVITD2tm
   1-alpha,25-dihydroxyvitamin D2 [mitochondria] -> 1-alpha,25-dihydroxyvitamin D2 [cytosol] Closed in the default model.

3474. 1A25HVITD2t
   1-alpha,25-dihydroxyvitamin D2 [cytosol] -> 1-alpha,25-dihydroxyvitamin D2 [extracellular] Closed in the default model.

3475. Htmi
   H+ [inner mitochondria] -> H+ [mitochondria]
   Genes: SLC25A14 or UCP1 or SLC25A27 or UCP3 or UCP2
   MetaNetX MNXR100765 Closed in the default model.

3476. MAR10023
   biomass [cytosol] -> biomass [extracellular]

3477. acyl-CoA pool transport (Cytosol to Peroxisome)
   acyl-CoA pool [cytosol] <-> acyl-CoA pool [peroxisome]

3478. TAG-chylomicron pool transport (Cytosol to Extracellular)
   TAG-chylomicron pool [cytosol] -> TAG-chylomicron pool [extracellular]

3479. TAG-chylomicron pool transport (Cytosol to Lysosome)
   TAG-chylomicron pool [cytosol] <-> TAG-chylomicron pool [lysosome]

3480. 1,2-diacylglycerol-LD-PC pool transport(Cytosol to Golgi apparatus)
   1,2-diacylglycerol-LD-PC pool [cytosol] <-> 1,2-diacylglycerol-LD-PC pool [Golgi apparatus]

3481. 1,2-diacylglycerol-LD-PC pool transport(Cytosol to Nucleus)
   1,2-diacylglycerol-LD-PC pool [cytosol] -> 1,2-diacylglycerol-LD-PC pool [nucleus] Closed in the default model.

3482. 1,2-diacylglycerol-LD-PC pool transport(Cytosol to Extracellular)
   1,2-diacylglycerol-LD-PC pool [cytosol] -> 1,2-diacylglycerol-LD-PC pool [extracellular] Closed in the default model.

3483. 1,2-diacylglycerol-LD-PI pool transport(Cytosol to Extracellular)
   1,2-diacylglycerol-LD-PI pool [cytosol] <-> 1,2-diacylglycerol-LD-PI pool [nucleus]

3484. CDP-diacylglycerol-CL pool transport(Cytosol to Mitochondria)
   CDP-diacylglycerol-CL pool [cytosol] <-> CDP-diacylglycerol-CL pool [mitochondria]

3485. fatty acid-chylomicron pool transport(Cytosol to Extracellular)
   fatty acid-chylomicron pool [cytosol] -> fatty acid-chylomicron pool [extracellular]

3486. fatty acid-VLDL pool transport(Cytosol to Extracellular)
   fatty acid-VLDL pool [cytosol] -> fatty acid-VLDL pool [extracellular]

3487. phosphatidate-LD-PI pool transport(Cytosol to Mitochondria)
   phosphatidate-LD-PI pool [cytosol] <-> phosphatidate-LD-PI pool [mitochondria]

3488. phosphatidate-LD-PI pool transport(Cytosol to Endoplasmic reticulum)
   phosphatidate-LD-PI pool [cytosol] -> phosphatidate-LD-PI pool [endoplasmic reticulum] Closed in the default model.

3489. protein transport (Cytosol to Endoplasmic reticulum)
   [protein] [cytosol] <-> [protein] [endoplasmic reticulum]

3490. N-formyl-L-glutamate transport (Cytosol to Extracellular)
   N-formyl-L-glutamate [cytosol] -> N-formyl-L-glutamate [extracellular] Closed in the default model.

3491. MAR10100
   ATP [cytosol] + H2O [cytosol] + taurodehydrocholic acid [cytosol] -> ADP [cytosol] + H+ [cytosol] + Pi [cytosol] + taurodehydrocholic acid [extracellular]
   Genes: ABCB11 or ABCC3
   Evidence: PMID 17404808, 19498215 Closed in the default model.

3492. MAR10101
   ATP [cytosol] + H2O [cytosol] + taurohyocholic acid [cytosol] -> ADP [cytosol] + H+ [cytosol] + Pi [cytosol] + taurohyocholic acid [extracellular]
   Genes: ABCB11 or ABCC3
   Evidence: PMID 17404808, 19498215 Closed in the default model.

3493. MAR10102
   ATP [cytosol] + H2O [cytosol] + glycohyocholic acid [cytosol] -> ADP [cytosol] + H+ [cytosol] + Pi [cytosol] + glycohyocholic acid [extracellular]
   Genes: ABCB11 or ABCC3
   Evidence: PMID 17404808, 19498215 Closed in the default model.

3494. MAR10109
   ATP [cytosol] + H2O [cytosol] + glycodehydrocholic acid [cytosol] -> ADP [cytosol] + H+ [cytosol] + Pi [cytosol] + glycodehydrocholic acid [extracellular]
   Genes: ABCB11 or ABCC3
   Evidence: PMID 17404808, 19498215 Closed in the default model.

3495. MAR10117
   ATP [cytosol] + H2O [cytosol] + tauro-omega-muricholic acid [cytosol] -> ADP [cytosol] + H+ [cytosol] + Pi [cytosol] + tauro-omega-muricholic acid [extracellular]
   Genes: ABCB11 or ABCC3
   Evidence: PMID 17404808, 19498215 Closed in the default model.

3496. MAR10126
   ATP [cytosol] + H2O [cytosol] + glycohyodeoxycholic acid [cytosol] -> ADP [cytosol] + H+ [cytosol] + Pi [cytosol] + glycohyodeoxycholic acid [extracellular]
   Genes: ABCB11 or ABCC3
   Evidence: PMID 17404808, 19498215 Closed in the default model.

3497. MAR00025
   activation-ppara [nucleus] -> activation-ppara [cytosol]
   Genes: ME1 or TRIB3 or SULT2A1 or HMGCS1 or G0S2 or SLC27A1 or GLIPR1 or RGL1 or TNFRSF21 or TIAM2 or PLIN2 or NPAS2 or TXNRD1
   Evidence: PMID 12505311, 14999402, 19710929, 17604218, 16476485, 18288277, 16503871, 10529898, 11330046 Closed in the default model.

3498. MAR00030
   activation-ppara [cytosol] -> activation-ppara [nucleus]
   Genes: PDK4 or ABCB4 or FAS or SREBF1 or SCD or PLTP or SULT2A1 or CBX1 or CPT1A or APOA5 or EHHADH or ACADM or APOA1 or SLC27A1 or HMGCS2 or FADS2 or CD36 or MTTP or PLIN2 or FADS1 or ACSL1 or UGT2B4 or CPT2 or APOA2 or ACOX1 or FABP1 or ABCA1 or PLIN1 or PEX11A or SLC27A4 or GPD1 or ANGPTL4 or FASN or LPL or CIDEA or PNPLA2 or DGAT1 or PDIA2 or CYP4A11 or ACACA
   Evidence: PMID 12505311, 14999402, 19710929, 17604218, 16476485, 18288277, 16503871, 10529898, 11330046 Closed in the default model.

3499. MAR01592
   7alpha,12alpha-dihydroxycholest-4-en-3-one [endoplasmic reticulum] + ATP [endoplasmic reticulum] + H2O [endoplasmic reticulum] -> 7alpha,12alpha-dihydroxycholest-4-en-3-one [cytosol] + ADP [endoplasmic reticulum] + H+ [endoplasmic reticulum] + Pi [endoplasmic reticulum]
   Evidence: PMID 12543708
   MetaNetX MNXR105428 Closed in the default model.

3500. MAR01593
   7alpha,12alpha-dihydroxycholest-4-en-3-one [cytosol] -> 7alpha,12alpha-dihydroxycholest-4-en-3-one [endoplasmic reticulum]
   Evidence: PMID 12543708
   MetaNetX MNXR105235 Closed in the default model.

3501. Transport of 7Alpha, 12Alpha-Dihydroxycholest-4-En-3-One, Active Transport
   7alpha,12alpha-dihydroxycholest-4-en-3-one [cytosol] + ATP [cytosol] + H2O [cytosol] -> ADP [cytosol] + H+ [cytosol] + Pi [cytosol] + 7alpha,12alpha-dihydroxycholest-4-en-3-one [extracellular]
   Genes: ABCB11 or ABCC3 or ABCC11
   Evidence: PMID 19498215 Closed in the default model.

3502. MAR09581
   guanidine [cytosol] -> guanidine [extracellular]
   Genes: SLC22A3 or SLC22A1 Closed in the default model.

3503. MAR09582
   guanidine [extracellular] + H+ [extracellular] -> guanidine [cytosol] + H+ [cytosol]
   Genes: SLC47A1 or SLC47A2 Closed in the default model.

3504. MAR09583
   metformin [cytosol] -> metformin [extracellular]
   Genes: SLC22A2 or SLC22A1 Closed in the default model.

3505. MAR09584
   H+ [extracellular] + metformin [extracellular] -> H+ [cytosol] + metformin [cytosol]
   Genes: SLC47A1 or SLC47A2 Closed in the default model.

3506. MAR00018
   cholesterol [cytosol] -> cholesterol [extracellular]
   Genes: NPC1L1
   Rhea 39750, 39747; MetaNetX MNXR96700 Closed in the default model.

3507. MAR00019
   cholesterol-ester pool [extracellular] -> cholesterol-ester pool [lysosome]
   Genes: SCARB1

3508. MAR03597
   cholesterol-ester pool [lysosome] -> cholesterol-ester pool [endoplasmic reticulum]

3509. MAR00020
   cholesterol-ester pool [cytosol] <-> cholesterol-ester pool [endoplasmic reticulum]

3510. MAR00444
   glycerol [cytosol] -> glycerol [extracellular]
   Genes: AQP7 or AQP3 or AQP7B
   Evidence: PMID 9124577
   Rhea 29678, 29675; MetaNetX MNXR100343 Closed in the default model.

3511. Water And Glycerol Transport by Aqp
   glycerol [extracellular] + H2O [extracellular] -> glycerol [cytosol] + H2O [cytosol]
   Genes: AQP9 or AQP10 or AQP7 or AQP3 Closed in the default model.

3512. MAR00446
   glycerol [cytosol] <-> glycerol [mitochondria]
   Evidence: PMID 9124577
   Rhea 29678, 29675; MetaNetX MNXR100343

3513. MAR00469
   ATP [cytosol] + H2O [cytosol] + PE-LD pool [cytosol] -> ADP [cytosol] + H+ [cytosol] + PE-LD pool [extracellular] + Pi [cytosol]
   Evidence: PMID 12663868, 16622704, 17404808 Closed in the default model.

3514. Phosphatidylethanolamine Flippase, EC 3.6.3.1
   ATP [cytosol] + H2O [cytosol] + PE-LD pool [extracellular] -> ADP [cytosol] + H+ [cytosol] + PE-LD pool [cytosol] + Pi [cytosol]
   Genes: ABCB4 or ATP8A1 or ATP10A
   Evidence: PMID 10198212, 10856717, 11353404
   MetaNetX MNXR102477 Closed in the default model.

3515. MAR08528
   PE-LD pool [cytosol] -> PE-LD pool [mitochondria]
   MetaNetX MNXR102505 Closed in the default model.

3516. MAR00464
   PE-LD pool [cytosol] -> PE-LD pool [endoplasmic reticulum]
   MetaNetX MNXR102505 Closed in the default model.

3517. Phosphatidylethanolamine Flippase, EC 3.6.3.1
   ATP [cytosol] + H2O [cytosol] + PE-LD pool [cytosol] -> ADP [cytosol] + H+ [cytosol] + PE-LD pool [mitochondria] + Pi [cytosol]
   Genes: ATP8A1 or ATP10A
   Evidence: PMID 10198212, 10856717, 11353404
   MetaNetX MNXR102479 Closed in the default model.

3518. Phosphatidylethanolamine Transport, EC 2.3.1.12
   PE-LD pool [extracellular] -> PE-LD pool [cytosol]
   Evidence: PMID 11591435, 12814641, 15599942, 1679347, 7487879, 8188243
   MetaNetX MNXR102505 Closed in the default model.

3519. MAR01910
   ATP [endoplasmic reticulum] + cholesterol [endoplasmic reticulum] + H2O [endoplasmic reticulum] -> ADP [endoplasmic reticulum] + cholesterol [cytosol] + H+ [endoplasmic reticulum] + Pi [endoplasmic reticulum]
   Evidence: PMID 15209530
   Rhea 39052, 39051; MetaNetX MNXR96713 Closed in the default model.

3520. MAR01911
   ATP [cytosol] + cholesterol [cytosol] + H2O [cytosol] -> ADP [cytosol] + cholesterol [extracellular] + H+ [cytosol] + Pi [cytosol]
   Genes: (ABCG5 and ABCG8) or ABCA1 or ABCG1
   Evidence: PMID 12663868, 16622704, 17404808
   Rhea 39052, 39051; MetaNetX MNXR96713

3521. MAR01919, EC 2.8.2.2
   cholesterol + PAPS -> cholesterol-sulfate + H+ + PAP  (cytosol)
   Genes: SULT2B1 or SULT1A3
   KEGG R08977; MetaNetX MNXR112464

3522. MAR07949
   cholesterol-sulfate [cytosol] -> cholesterol-sulfate [endoplasmic reticulum] Closed in the default model.

3523. Transport of Cholesterol Sulfate, Extracellular Space, within Lipoproteins
   cholesterol-sulfate [cytosol] -> cholesterol-sulfate [extracellular]
   Evidence: PMID 10998465

3524. MAR01915
   cholesterol [cytosol] -> cholesterol [mitochondria]
   Rhea 39750, 39747 Closed in the default model.

3525. MAR05046
   cholesterol [lysosome] <-> cholesterol [mitochondria]
   Genes: STARD3
   Rhea 39750, 39747; MetaNetX MNXR96700

3526. Cholesterol Intracellular Transport
   cholesterol [endoplasmic reticulum] <-> cholesterol [mitochondria]
   Evidence: PMID 12370263, 12770731
   Rhea 39750, 39747; MetaNetX MNXR96700

3527. MAR01917
   cholesterol [cytosol] <-> cholesterol [lysosome]
   Genes: HDLBP or NPC1
   Rhea 39750, 39747; MetaNetX MNXR96700

3528. MAR05045
   cholesterol [lysosome] -> cholesterol [endoplasmic reticulum]
   Rhea 39750, 39747 Closed in the default model.

3529. ATP-Binding Cassette (ABC) Tcdb:3.A.1.204.5
   ATP [endoplasmic reticulum] + cholesterol [endoplasmic reticulum] + H2O [endoplasmic reticulum] -> ADP [endoplasmic reticulum] + cholesterol [extracellular] + H+ [endoplasmic reticulum] + Pi [endoplasmic reticulum]
   Genes: ABCG5 and ABCG8
   Evidence: PMID 15209530
   Rhea 39052, 39051; MetaNetX MNXR96713 Closed in the default model.

3530. MAR01916
   cholesterol [cytosol] <-> cholesterol [Golgi apparatus]
   Genes: HDLBP or NPC1
   Rhea 39750, 39747

3531. MAR08661
   ATP [cytosol] + cholesterol [Golgi apparatus] + H2O [cytosol] -> ADP [cytosol] + cholesterol [cytosol] + H+ [cytosol] + Pi [cytosol]
   Genes: ABCA1
   Rhea 39052, 39051; MetaNetX MNXR96717

3532. MAR01530
   cholesterol [cytosol] -> cholesterol [endoplasmic reticulum]
   Rhea 39750, 39747 Closed in the default model.

3533. MAR04321
   fructose [cytosol] <-> fructose [extracellular]
   Genes: SLC2A9 or SLC2A11 or SLC2A8 or SLC2A5 or SLC2A2 or SLC2A7
   Evidence: PMID 12750891
   MetaNetX MNXR99663

3534. MAR08872
   fructose [extracellular] + Na+ [extracellular] -> fructose [cytosol] + Na+ [cytosol]
   Genes: SLC5A9
   MetaNetX MNXR99667 Closed in the default model.

3535. MAR04844, EC 2.3.1.85
   adenosine [cytosol] + inosine [extracellular] <-> adenosine [extracellular] + inosine [cytosol]
   Genes: FASN
   Evidence: PMID 1550832, 8438778
   MetaNetX MNXR105392

3536. MAR04845
   adenosine [extracellular] + Na+ [extracellular] -> adenosine [cytosol] + Na+ [cytosol]
   Genes: SLC28A2 or SLC28A1 or SLC28A3
   Evidence: PMID 12856181, 10772724
   MetaNetX MNXR95462 Closed in the default model.

3537. MAR05032
   adenosine [cytosol] -> adenosine [extracellular]
   Genes: SLC29A1 or SLC29A4 or SLC29A2
   Evidence: PMID 12838422, 12006583, 14747464, 16595656, 17187757, 17279066, 7479738
   MetaNetX MNXR95460 Closed in the default model.

3538. MAR06355
   adenosine [extracellular] + 2 Na+ [extracellular] -> adenosine [cytosol] + 2 Na+ [cytosol]
   Genes: SLC28A3
   Evidence: PMID 12856181
   MetaNetX MNXR95463

3539. MAR05031
   adenosine [cytosol] <-> adenosine [mitochondria]
   Genes: SLC29A1
   Evidence: PMID 12838422, 12006583, 14747464, 16595656, 17187757, 17279066, 7479738
   MetaNetX MNXR95460

3540. MAR07714
   adenosine [cytosol] -> adenosine [lysosome]
   Genes: SLC29A3
   MetaNetX MNXR95460 Closed in the default model.

3541. Adenosine Transport Cnt3
   adenosine [extracellular] + H+ [extracellular] -> adenosine [cytosol] + H+ [cytosol]
   Genes: SLC29A4 or SLC28A3
   Rhea 29990, 29987; MetaNetX MNXR95461 Closed in the default model.

3542. MAR05042
   inosine [cytosol] -> inosine [extracellular]
   Genes: SLC29A1 or SLC29A2
   Evidence: PMID 12838422, 12006583, 14747464, 16595656, 17187757, 17279066, 7479738
   MetaNetX MNXR100849 Closed in the default model.

3543. MAR06353
   inosine [extracellular] + Na+ [extracellular] -> inosine [cytosol] + Na+ [cytosol]
   Genes: SLC28A2 or SLC28A3
   Evidence: PMID 12856181, 10772724
   MetaNetX MNXR100851 Closed in the default model.

3544. Inosine Transport in via Proton Symport, Reversible
   H+ [extracellular] + inosine [extracellular] <-> H+ [cytosol] + inosine [cytosol]
   Genes: SLC28A3
   Rhea 29214, 29211; MetaNetX MNXR100850

3545. MAR06357
   inosine [extracellular] + 2 Na+ [extracellular] -> inosine [cytosol] + 2 Na+ [cytosol]
   Genes: SLC28A3
   Evidence: PMID 12856181
   MetaNetX MNXR100852

3546. MAR04861
   inositol [cytosol] <-> inositol [extracellular]
   Genes: SLC2A13
   Evidence: PMID 10785372, 1313850, 1992775, 3085711, 7822436, 8240303
   Rhea 60367, 60364; MetaNetX MNXR100841

3547. MAR08911
   inositol [extracellular] + Na+ [extracellular] -> inositol [cytosol] + Na+ [cytosol]
   Genes: SLC5A3
   MetaNetX MNXR100840

3548. MAR04860
   inositol [cytosol] -> inositol [endoplasmic reticulum]
   Evidence: PMID 10785372, 1313850, 1992775, 3085711, 7822436, 8240303
   MetaNetX MNXR100848

3549. MAR08912
   inositol [extracellular] + 2 Na+ [extracellular] -> inositol [cytosol] + 2 Na+ [cytosol]
   Genes: SLC5A11 or SLC5A3
   MetaNetX MNXR100847 Closed in the default model.

3550. MAR09611
   H+ [extracellular] + inositol [extracellular] -> H+ [cytosol] + inositol [cytosol]
   Genes: SLC2A13

3551. MAR04958
   ribose [cytosol] <-> ribose [extracellular]
   Evidence: PMID 15234337
   MetaNetX MNXR104036

3552. Ribose Transport in via Proton Symporter
   H+ [extracellular] + ribose [extracellular] -> H+ [cytosol] + ribose [cytosol]
   Evidence: PMID 15234337
   MetaNetX MNXR104037 Closed in the default model.

3553. MAR04983
   Na+ [extracellular] + thymidine [extracellular] -> Na+ [cytosol] + thymidine [cytosol]
   Genes: SLC28A1
   Evidence: PMID 12856181, 10772724
   MetaNetX MNXR104819 Closed in the default model.

3554. MAR05034
   thymidine [cytosol] -> thymidine [extracellular]
   Genes: SLC29A1 or SLC29A2
   Evidence: PMID 12838422, 12006583, 14747464, 16595656, 17187757, 17279066, 7479738
   MetaNetX MNXR104821 Closed in the default model.

3555. MAR06356
   2 Na+ [extracellular] + thymidine [extracellular] -> 2 Na+ [cytosol] + thymidine [cytosol]
   Genes: SLC28A3
   Evidence: PMID 12856181
   MetaNetX MNXR104820

3556. MAR05033
   thymidine [cytosol] <-> thymidine [mitochondria]
   Genes: SLC29A1
   Evidence: PMID 12838422, 12006583, 14747464, 16595656, 17187757, 17279066, 7479738
   MetaNetX MNXR104821

3557. MAR07726
   thymidine [cytosol] -> thymidine [lysosome]
   Genes: SLC29A3
   MetaNetX MNXR104821 Closed in the default model.

3558. Thymidine Transport in via Proton Symport Reversible
   H+ [extracellular] + thymidine [extracellular] <-> H+ [cytosol] + thymidine [cytosol]
   Genes: SLC28A3
   Rhea 29958, 29955; MetaNetX MNXR104818

3559. MAR04989
   nicotinate [cytosol] <-> nicotinate [extracellular]
   Evidence: PMID 17928533
   MetaNetX MNXR101808

3560. Transport of Nicotinate
   H+ [extracellular] + nicotinate [extracellular] -> H+ [cytosol] + nicotinate [cytosol]
   Genes: SLC22A13
   Evidence: PMID 18411268, 15728713
   MetaNetX MNXR101858 Closed in the default model.

3561. Nicotinate Transport by Smct1
   Na+ [extracellular] + nicotinate [extracellular] -> Na+ [cytosol] + nicotinate [cytosol]
   Genes: SLC5A8 Closed in the default model.

3562. MAR04992
   creatine [cytosol] <-> creatine [extracellular]
   Genes: SLC6A8
   Evidence: PMID 11165387, 12110547, 12145274, 15918910, 3896131, 9386672
   MetaNetX MNXR96886

3563. MAR08429
   creatine [extracellular] + 2 Na+ [extracellular] -> creatine [cytosol] + 2 Na+ [cytosol]
   Genes: SLC6A8
   MetaNetX MNXR96886

3564. MAR08428
   creatine [cytosol] -> creatine [mitochondria]
   MetaNetX MNXR96892 Closed in the default model.

3565. MAR05003
   cytidine [cytosol] -> cytidine [extracellular]
   Genes: SLC29A1 or SLC29A2
   Evidence: PMID 12838422, 12006583, 14747464, 16595656, 17187757, 17279066, 7479738
   MetaNetX MNXR97043 Closed in the default model.

3566. MAR05038
   cytidine [extracellular] + Na+ [extracellular] -> cytidine [cytosol] + Na+ [cytosol]
   Genes: SLC28A1
   Evidence: PMID 12856181, 10772724
   MetaNetX MNXR97045 Closed in the default model.

3567. MAR07723
   cytidine [cytosol] <-> cytidine [mitochondria]
   Genes: SLC29A1
   MetaNetX MNXR97043

3568. MAR08447
   cytidine [cytosol] -> cytidine [nucleus]
   MetaNetX MNXR97047 Closed in the default model.

3569. MAR07722
   cytidine [cytosol] -> cytidine [lysosome]
   Genes: SLC29A3
   MetaNetX MNXR97043 Closed in the default model.

3570. Cytidine Transport in via Proton Symport, Reversible
   cytidine [extracellular] + H+ [extracellular] <-> cytidine [cytosol] + H+ [cytosol]
   Genes: SLC28A3
   Rhea 29986, 29983; MetaNetX MNXR97044

3571. MAR06361
   cytidine [extracellular] + 2 Na+ [extracellular] -> cytidine [cytosol] + 2 Na+ [cytosol]
   Genes: SLC28A3
   Evidence: PMID 12856181
   MetaNetX MNXR97046

3572. MAR05008
   deoxyuridine [cytosol] -> deoxyuridine [extracellular]
   Genes: SLC29A1 or SLC29A2
   Evidence: PMID 12838422, 12006583, 14747464, 16595656, 17187757, 17279066, 7479738
   MetaNetX MNXR97819 Closed in the default model.

3573. MAR06352
   deoxyuridine [extracellular] + Na+ [extracellular] -> deoxyuridine [cytosol] + Na+ [cytosol]
   Genes: SLC28A2 or SLC28A1 or SLC28A3
   Evidence: PMID 12856181, 10772724
   MetaNetX MNXR106295 Closed in the default model.

3574. MAR08868
   deoxyuridine [cytosol] -> deoxyuridine [nucleus]
   MetaNetX MNXR97822 Closed in the default model.

3575. MAR06362
   deoxyuridine [extracellular] + 2 Na+ [extracellular] -> deoxyuridine [cytosol] + 2 Na+ [cytosol]
   Genes: SLC28A3
   Evidence: PMID 12856181

3576. MAR05013
   spermine [cytosol] <-> spermine [extracellular]
   Genes: SLC22A1
   Evidence: PMID 1526979

3577. Spermine Transport via Proton Antiport
   H+ [cytosol] + spermine [extracellular] -> H+ [extracellular] + spermine [cytosol]
   Evidence: PMID 21749716
   MetaNetX MNXR104501 Closed in the default model.

3578. MAR05021
   ascorbate [extracellular] + Na+ [extracellular] -> ascorbate [cytosol] + Na+ [cytosol]
   Genes: SLC23A2 or SLC23A1
   Evidence: PMID 14977409
   MetaNetX MNXR96049 Closed in the default model.

3579. MAR08618
   ascorbate [cytosol] -> ascorbate [extracellular]
   MetaNetX MNXR96048 Closed in the default model.

3580. MAR06275
   ascorbate [extracellular] + 2 Na+ [extracellular] -> ascorbate [cytosol] + 2 Na+ [cytosol]
   Genes: SLC23A2 or SLC23A1
   Evidence: PMID 12845532
   MetaNetX MNXR96050 Closed in the default model.

3581. Transport of L-Ascorbate by Svct1 Or Svct2 Transporter
   ascorbate [extracellular] + ATP [cytosol] + H2O [cytosol] + 2 Na+ [extracellular] -> ADP [cytosol] + ascorbate [cytosol] + H+ [cytosol] + 2 Na+ [cytosol] + Pi [cytosol]
   Genes: SLC23A2 or SLC23A1
   Evidence: PMID 18094143, 11396616, 17222174
   MetaNetX MNXR96046 Closed in the default model.

3582. MAR05035
   uridine [cytosol] -> uridine [extracellular]
   Genes: SLC29A1 or SLC29A2
   Evidence: PMID 12838422, 12006583, 14747464, 16595656, 17187757, 17279066, 7479738
   MetaNetX MNXR105165 Closed in the default model.

3583. MAR06351
   Na+ [extracellular] + uridine [extracellular] -> Na+ [cytosol] + uridine [cytosol]
   Genes: SLC28A2 or SLC28A1
   Evidence: PMID 12856181, 10772724
   MetaNetX MNXR105167 Closed in the default model.

3584. MAR07719
   uridine [cytosol] <-> uridine [mitochondria]
   Genes: SLC29A1
   MetaNetX MNXR105165

3585. MAR08862
   uridine [cytosol] -> uridine [nucleus]
   MetaNetX MNXR105165 Closed in the default model.

3586. MAR07718
   uridine [cytosol] -> uridine [lysosome]
   Genes: SLC29A3
   MetaNetX MNXR105165 Closed in the default model.

3587. Uridine Transport in via Proton Symport Reversible
   H+ [extracellular] + uridine [extracellular] <-> H+ [cytosol] + uridine [cytosol]
   Genes: SLC28A3
   Rhea 29954, 29951; MetaNetX MNXR105166

3588. MAR06358
   2 Na+ [extracellular] + uridine [extracellular] -> 2 Na+ [cytosol] + uridine [cytosol]
   Genes: SLC28A3
   Evidence: PMID 12856181
   MetaNetX MNXR105168

3589. MAR05039
   deoxyadenosine [extracellular] + Na+ [extracellular] -> deoxyadenosine [cytosol] + Na+ [cytosol]
   Genes: SLC28A1
   Evidence: PMID 12856181, 10772724
   MetaNetX MNXR105433 Closed in the default model.

Subsystem: Transport reactions